Pathway: Lysine biosynthesis - Campylobacter fetus subsp. testudinum pet-3
KEGG pathway cfp00300
Organism: Campylobacter fetus subsp. testudinum pet-3 (Prokaryotes > Bacteria > Campylobacterota > Campylobacter)
Genes are placed on KEGG's reference pathway by orthology. The organism may not use every step.
Class: Metabolism > Amino acid metabolism

Lysine biosynthesis, succinyl-DAP pathway, aspartate => lysine (module M00016, complete in this genome):
1) L-Aspartate => 4-Phospho-L-aspartate. ATP + L-Aspartate <=> ADP + 4-Phospho-L-aspartate (R00480, EC 2.7.2.4). Catalysed by aspartate kinase: CR44_05560.
2) 4-Phospho-L-aspartate => L-Aspartate 4-semialdehyde. L-Aspartate 4-semialdehyde + Orthophosphate + NADP+ <=> 4-Phospho-L-aspartate + NADPH + H+ (R02291, EC 1.2.1.11). Catalysed by aspartate-semialdehyde dehydrogenase: CR44_07205.
3) L-Aspartate 4-semialdehyde => (2S,4S)-4-Hydroxy-2,3,4,5-tetrahydrodipicolinate. L-Aspartate 4-semialdehyde + Pyruvate <=> (2S,4S)-4-Hydroxy-2,3,4,5-tetrahydrodipicolinate + H2O (R10147, EC 4.3.3.7). Catalysed by 4-hydroxy-tetrahydrodipicolinate synthase: CR44_03935.
4) (2S,4S)-4-Hydroxy-2,3,4,5-tetrahydrodipicolinate => 2,3,4,5-Tetrahydrodipicolinate. 2,3,4,5-Tetrahydrodipicolinate + NAD+ + H2O <=> (2S,4S)-4-Hydroxy-2,3,4,5-tetrahydrodipicolinate + NADH + H+ (R04198, EC 1.17.1.8). Catalysed by 4-hydroxy-tetrahydrodipicolinate reductase: CR44_01530. Alternatively: 2,3,4,5-Tetrahydrodipicolinate + NADP+ + H2O <=> (2S,4S)-4-Hydroxy-2,3,4,5-tetrahydrodipicolinate + NADPH + H+ (R04199, EC 1.17.1.8). Catalysed by 4-hydroxy-tetrahydrodipicolinate reductase: CR44_01530.
5) 2,3,4,5-Tetrahydrodipicolinate => N-Succinyl-2-L-amino-6-oxoheptanedioate. Succinyl-CoA + 2,3,4,5-Tetrahydrodipicolinate + H2O <=> CoA + N-Succinyl-2-L-amino-6-oxoheptanedioate (R04365, EC 2.3.1.117). Catalysed by 2,3,4,5-tetrahydropyridine-2,6-dicarboxylate N-succinyltransferase: CR44_02120.
6) N-Succinyl-2-L-amino-6-oxoheptanedioate <=> N-Succinyl-LL-2,6-diaminoheptanedioate. N-Succinyl-LL-2,6-diaminoheptanedioate + 2-Oxoglutarate <=> N-Succinyl-2-L-amino-6-oxoheptanedioate + L-Glutamate (R04475, EC 2.6.1.17). Catalysed by acetylornithine/N-succinyldiaminopimelate aminotransferase: CR44_04665.
7) N-Succinyl-LL-2,6-diaminoheptanedioate => LL-2,6-Diaminoheptanedioate. N-Succinyl-LL-2,6-diaminoheptanedioate + H2O <=> Succinate + LL-2,6-Diaminoheptanedioate (R02734, EC 3.5.1.18). Catalysed by succinyl-diaminopimelate desuccinylase: CR44_03205.
8) LL-2,6-Diaminoheptanedioate <=> meso-2,6-Diaminoheptanedioate (R02735, EC 5.1.1.7). Catalysed by diaminopimelate epimerase: CR44_08700.
9) meso-2,6-Diaminoheptanedioate => L-Lysine. meso-2,6-Diaminoheptanedioate <=> L-Lysine + CO2 (R00451, EC 4.1.1.20). Catalysed by diaminopimelate decarboxylase: CR44_01400.

Further reactions:
* meso-2,6-Diaminoheptanedioate => UDP-N-acetylmuramoyl-L-alanyl-gamma-D-glutamyl-meso-2,6-diaminopimelate. ATP + UDP-N-acetylmuramoyl-L-alanyl-D-glutamate + meso-2,6-Diaminoheptanedioate <=> ADP + Orthophosphate + UDP-N-acetylmuramoyl-L-alanyl-gamma-D-glutamyl-meso-2,6-diaminopimelate (R02788, EC 6.3.2.13). Catalysed by UDP-N-acetylmuramoyl-L-alanyl-D-glutamate--2,6-diaminopimelate ligase: CR44_00330.
* UDP-N-acetylmuramoyl-L-alanyl-gamma-D-glutamyl-meso-2,6-diaminopimelate => UDP-N-acetylmuramoyl-L-alanyl-D-glutamyl-6-carboxy-L-lysyl-D-alanyl-D-alanine. ATP + UDP-N-acetylmuramoyl-L-alanyl-gamma-D-glutamyl-meso-2,6-diaminopimelate + D-Alanyl-D-alanine <=> ADP + Orthophosphate + UDP-N-acetylmuramoyl-L-alanyl-D-glutamyl-6-carboxy-L-lysyl-D-alanyl-D-alanine (R04617, EC 6.3.2.10). Catalysed by UDP-N-acetylmuramoyl-tripeptide--D-alanyl-D-alanine ligase: CR44_04095.
* L-Homoserine <=> L-Aspartate 4-semialdehyde. L-Homoserine + NAD+ <=> L-Aspartate 4-semialdehyde + NADH + H+ (R01773, EC 1.1.1.3). Catalysed by homoserine dehydrogenase: CR44_01505.
* L-Homoserine <=> L-Aspartate 4-semialdehyde. L-Homoserine + NADP+ <=> L-Aspartate 4-semialdehyde + NADPH + H+ (R01775, EC 1.1.1.3). Catalysed by homoserine dehydrogenase: CR44_01505.

Modules complete in this genome:
* Lysine biosynthesis, succinyl-DAP pathway, aspartate => lysine (M00016)
